One subsystem of Model Exported from COBRA Toolbox (emilpaulitz/PCM), a genome-scale metabolic model of an organism or community that the file does not name: 3 reactions and 5 genes.

- Glutamine + H+, proton + Chorismate + 10.8875 prot_G00565 → Glutamate + 4-Amino-4-deoxychorismate in the chloroplast. chorismate:L-glutamine aminotransferase; 2.6.1.85, encoded by ATAre_1_2G27540.
- 4-Amino-4-deoxychorismate + 0.561127 prot_G00564 + 0.532225 prot_G01204 + 0.242813 prot_G01543 → Pyruvate + H+, proton + 4-Aminobenzoate; p-ABA in the chloroplast. 4-amino-4-deoxychorismate pyruvate-lyase; 4.1.3.38, encoded by ATAre_1_2G28230 and ATAre_1_5G14430 and ATAre_1_5G55670.
- 4-Amino-4-deoxychorismate + 0.630835 prot_A0A1I9LMN9 + 0.561127 prot_G00564 + 0.242813 prot_G01543 → Pyruvate + H+, proton + 4-Aminobenzoate; p-ABA in the chloroplast. 4-amino-4-deoxychorismate pyruvate-lyase; 4.1.3.38, encoded by ATAre_1_2G28230 and ATAre_1_5G55670 and At3g55870.

Subsystem: MetaCyc:tetrahydrofolate biosynthesis II